One subsystem of Path2Models BMID000000140353, a genome-scale metabolic model of Lactobacillus casei (strain BL23): 7 reactions and 8 genes.
The model assigns no subsystems; reactions are grouped by the KEGG pathway of their KEGG reaction, so a group may be only a fragment of its pathway. Arrows are two-way because the pipeline did not curate directions.

reaction | equation | compartment | EC | gene rule | PMID
protoheme ferro-lyase (protoporphyrin-forming) | 2 H(+) + heme b <=> Fe(2+) + Protoporphyrin | intracellular | 4.99.1.1 | LCABL_21650 or MetaCyc_GCHL_2137_MONOMER | -
protoporphyrinogen-IX:oxygen oxidoreductase | 3 hydrogen peroxide + Protoporphyrin <=> protoporphyrinogen(2-) + 3 dioxygen | intracellular | 1.3.3.4 | MetaCyc_GCHL_1356_MONOMER | -
Coproporphyrinogen:oxygen oxidoreductase(decarboxylating) | 2 H(+) + dioxygen + coproporphyrinogen III(4-) <=> 2 CO(2) + 2 H2O + protoporphyrinogen(2-) | intracellular | 1.3.3.3 | LCABL_17810 or MetaCyc_GCHL_1758_MONOMER | -
coproporphyrinogen-III:S-adenosyl-L-methionine oxidoreductase(decarboxylating) | 2 CO(2) + 2 5'-deoxyadenosine + protoporphyrinogen(2-) + 2 L-methionine zwitterion <=> 2 S-adenosyl-L-methionine + coproporphyrinogen III(4-) | intracellular | 1.3.99.22 | LCABL_17810 or MetaCyc_GCHL_1758_MONOMER | -
Uroporphyrinogen-III carboxy-lyase | 4 H(+) + uroporphyrinogen III(8-) <=> 4 CO(2) + coproporphyrinogen III(4-) | intracellular | 4.1.1.37 | - | -
L-glutamate:tRNA(Glu) ligase (AMP-forming) | ATP + L-glutamate + tRNA(Glu) <=> diphosphate(3-) + AMP + L-glutamyl-tRNA(Glu) | intracellular | 6.1.1.17, 6.1.1.24 | LCABL_24920 or MetaCyc_GCHL_2461_MONOMER | -
R05225 | 4 H(+) + 4 ADP + adenosylcobyrate + 4 L-glutamate + 4 phosphate <=> adenosylcob(III)yrinate a,c-diamide + 4 H2O + 4 ATP + 4 L-glutamine zwitterion | intracellular | 6.3.5.10 | MetaCyc_GCHL_192_MONOMER | -

Genes: LCABL_17810, MetaCyc_GCHL_1758_MONOMER, LCABL_21650, MetaCyc_GCHL_2137_MONOMER, LCABL_24920, MetaCyc_GCHL_2461_MONOMER, MetaCyc_GCHL_1356_MONOMER, MetaCyc_GCHL_192_MONOMER

Subsystem: Porphyrin and chlorophyll metabolism